Glycine, serine and threonine metabolism in Prevotella micans F0438
Subsystem of 883158.3 (emmamglass/ProbioticsAndWomensHealth), a genome-scale metabolic model of Prevotella micans F0438. It holds 14 reactions and 18 genes.
The model file names no subsystems; reactions are grouped by the subsystem or pathway that their identifiers have in BiGG, VMH, KEGG or MetaCyc, so a group may be only a fragment of its pathway.
Identifiers like htq:FRZ44_08400 are KEGG genes, often of other species, which seem to stand in for this genome's matching genes.

reaction | equation | compartment | EC | gene rule | PMID
rxn16641_c: R09800 | Ectoine + H2O <=> (2S)-2-acetamido-4-aminobutanoate | cytosol | 3.5.4.44 | htq:FRZ44_08400 or pci:PCH70_18590 | -
rxn20630_c: 3Php Transaminase | phosphoserine + 2-Oxoglutarate <=> 3-Phosphonooxypyruvate + L-Glutamate | cytosol | 2.6.1.52 | pmz:HMPREF0659_A6813 | -
rxn31801_c: Phosphoglycerate Dehydrogenase | 3-Phosphoglycerate + NAD <=> NADH + H+ + 3-Phosphonooxypyruvate | cytosol | 1.1.1.95 | pje:CRM71_10485 | -
rxn27724_c: Aspartate Kinase | ATP + L-Aspartate <=> 4-Phospho-L-aspartate + ADP | cytosol | 2.7.2.4 | pfus:ADJ77_12890 | -
rxn33374_c: Aspartate-Semialdehyde Dehydrogenase | NADPH + H+ + 4-Phospho-L-aspartate <=> L-Aspartate4-semialdehyde + NADP + Phosphate | cytosol | 1.2.1.11 | kci:CKCE_0405 or pfus:ADJ77_00485 | -
rxn27943_c: D-Glycerate Dehydrogenase | NAD + Glycerate <=> Hydroxypyruvate + NADH + H+ | cytosol | 1.1.1.26, 1.1.1.29, 1.1.1.81 | pit:PIN17_A1380 | -
rxn33043_c: L-Threonine:NAD+ oxidoreductase | L-Threonine + NAD <=> L-2-Amino-acetoacetate + NADH + H+ | cytosol | 1.1.1.103 | spib:G8759_17270 | -
rxn35211_c: Acetyl-Coa:Glycine C-Acetyltransferase | Acetyl-CoA + Glycine <=> CoA + L-2-Amino-acetoacetate | cytosol | 2.3.1.29 | pfus:ADJ77_00190 | -
rxn30983_c: L-O-Phosphoserine phosphohydrolase | H2O + phosphoserine => Phosphate + L-Serine | cytosol | 3.1.3.3 | pfus:ADJ77_03430 | -
rxn06044_c: Cdp-Diacylglycerol:L-Serine 3-Phosphatidyltransferase | L-Serine + CDP-diacylglycerol <=> ps_BS + CMP + H+ | cytosol | 2.7.8.8 | pit:PIN17_A1939 or sand:H3309_10545 | -
rxn38130_c: 5,10-Methylenetetrahydrofolate:glycine hydroxymethyltransferase | L-Serine + Tetrahydrofolate <=> H2O + Glycine + 5-10-Methylenetetrahydrofolate | cytosol | 2.1.2.1 | pmz:HMPREF0659_A5624 | -
rxn30384_c: Glycine-Cleavage Complex (Lipoylprotein), Mitochondrial | Glycine + H+ + Lipoylprotein <=> CO2 + S-Aminomethyldihydrolipoylprotein | cytosol | 1.4.4.2 | pfus:ADJ77_08395 or pit:PIN17_A1428 | -
rxn06600_c: S-Aminomethyldihydrolipoylprotein:(6S)-Tetrahydrofolate Aminomethyltransferase (Ammonia-Forming) | S-Aminomethyldihydrolipoylprotein + Tetrahydrofolate <=> NH3 + 5-10-Methylenetetrahydrofolate + Dihydrolipolprotein | cytosol | 2.1.2.10 | pfus:ADJ77_08410 | -
rxn30386_c: dihydrolipoylprotein:NAD+ oxidoreductase | Dihydrolipolprotein + NAD <=> Lipoylprotein + NADH + H+ | cytosol | 1.8.1.4 | pfus:ADJ77_08390 | -

Genes: pit:PIN17_A1939, sand:H3309_10545, htq:FRZ44_08400, pci:PCH70_18590, pmz:HMPREF0659_A6813, pfus:ADJ77_08390, pfus:ADJ77_12890, pmz:HMPREF0659_A5624, pit:PIN17_A1380, pfus:ADJ77_08410, kci:CKCE_0405, pfus:ADJ77_00485, pje:CRM71_10485, spib:G8759_17270, pfus:ADJ77_00190, pfus:ADJ77_08395, pit:PIN17_A1428, pfus:ADJ77_03430